One subsystem of model_modified (SysBioChalmers/EnzymeConstrained_humanModels), a genome-scale metabolic model of Homo sapiens: 134 reactions and 88 genes.

1. HMR_1581, EC 1.14.13.17
   cholesterol + H+ + NADPH + O2 → 7alpha-hydroxycholesterol + H2O + NADP+  (endoplasmic reticulum)
   Genes: CYP7A1

2. HMR_1584, EC 1.1.1.181
   7alpha-hydroxycholesterol + NAD+ → 7alpha-hydroxycholest-4-en-3-one + H+ + NADH  (endoplasmic reticulum)
   Genes: HSD3B7

3. HMR_1589, EC 1.14.13.95
   7alpha-hydroxycholest-4-en-3-one + H+ + NADPH + O2 → 7alpha,12alpha-dihydroxycholest-4-en-3-one + H2O + NADP+  (endoplasmic reticulum)
   Genes: CYP8B1

4. HMR_1590, EC 1.14.13.95
   7alpha-hydroxycholest-4-en-3-one + H+ + NADH + O2 → 7alpha,12alpha-dihydroxycholest-4-en-3-one + H2O + NAD+  (endoplasmic reticulum)
   Genes: CYP8B1

5. HMR_1585, EC 1.1.1.181
   7alpha-hydroxycholesterol + NADP+ → 7alpha-hydroxycholest-4-en-3-one + H+ + NADPH  (endoplasmic reticulum)
   Genes: HSD3B7

6. HMR_1595, EC 1.3.1.3, 1.3.99.6
   7alpha,12alpha-dihydroxycholest-4-en-3-one + H+ + NADPH → 7alpha,12alpha-dihydroxy-5beta-cholestan-3-one + NADP+  (cytosol)
   Genes: AKR1D1

7. HMR_1598, EC 1.1.1.50
   7alpha,12alpha-dihydroxy-5beta-cholestan-3-one + H+ + NADH → 5beta-cholestan-3alpha,7alpha,12alpha-triol + NAD+  (cytosol)
   Genes: AKR1C4

8. HMR_1604, EC 1.14.13.15
   5beta-cholestan-3alpha,7alpha,12alpha-triol + H+ + NADPH + O2 → 5beta-cholestane-3alpha,7alpha,12alpha,26-tetrol + H2O + NADP+  (cytosol)
   Genes: CYP27A1

9. HMR_1608, EC 1.14.13.15
   5beta-cholestane-3alpha,7alpha,12alpha,26-tetrol + NAD+ → 3alpha,7alpha,12alpha-trihydroxy-5beta-cholestan-26-al + H+ + NADH  (cytosol)
   Genes: CYP27A1

10. HMR_1611, EC 1.14.13.15
   3alpha,7alpha,12alpha-trihydroxy-5beta-cholestan-26-al + H2O + NAD+ → 3alpha,7alpha,12alpha-trihydroxy-5beta-cholestanate + H+ + NADH  (cytosol)
   Genes: CYP27A1

11. Cholate Coenzyme A Ligase, EC 6.2.1.7
   3alpha,7alpha,12alpha-trihydroxy-5beta-cholestanate + ATP + CoA → 25(R)THCA-CoA + AMP + PPi  (cytosol)
   Genes: SLC27A5 or SLC27A2

12. HMR_1803, EC 1.14.13.15
   3alpha,7alpha,12alpha-trihydroxy-5beta-cholestan-26-al + H+ + NADH ⇌ 5beta-cholestane-3alpha,7alpha,12alpha,27-tetraol + NAD+  (cytosol)
   Genes: CYP27A1

13. HMR_1804, EC 1.14.13.-
   5beta-cholestane-3alpha,7alpha,12alpha,27-tetraol + H+ + NADPH + O2 → 5beta-cholestane-3alpha,7alpha,12alpha,27,27-pentaol + H2O + NADP+  (cytosol)
   Genes: CYP2E1 or CYP27A1

14. HMR_1599, EC 1.1.1.50, 1.1.1.213
   7alpha,12alpha-dihydroxy-5beta-cholestan-3-one + H+ + NADPH → 5beta-cholestan-3alpha,7alpha,12alpha-triol + NADP+  (cytosol)
   Genes: AKR1C2 or AKR1C1 or AKR1C3 or AKR1C4

15. HMR_1605, EC 1.14.13.15
   5beta-cholestan-3alpha,7alpha,12alpha-triol + H+ + NADPH + O2 → 5beta-cholestane-3alpha,7alpha,12alpha,26-tetrol + H2O + NADP+  (mitochondria)
   Genes: CYP27A1

16. HMR_1609, EC 1.14.13.15
   5beta-cholestane-3alpha,7alpha,12alpha,26-tetrol + NAD+ → 3alpha,7alpha,12alpha-trihydroxy-5beta-cholestan-26-al + H+ + NADH  (mitochondria)
   Genes: CYP27A1

17. HMR_1613, EC 1.14.13.15
   3alpha,7alpha,12alpha-trihydroxy-5beta-cholestan-26-al + H+ + NADH + O2 → 3alpha,7alpha,12alpha-trihydroxy-5beta-cholestanate + H2O + NAD+  (mitochondria)
   Genes: CYP27A1

18. HMR_1614, EC 1.14.13.15
   3alpha,7alpha,12alpha-trihydroxy-5beta-cholestan-26-al + H+ + NADPH + O2 → 3alpha,7alpha,12alpha-trihydroxy-5beta-cholestanate + H2O + NADP+  (mitochondria)
   Genes: CYP27A1

19. HMR_1610, EC 1.14.13.15
   5beta-cholestane-3alpha,7alpha,12alpha,26-tetrol + NADP+ → 3alpha,7alpha,12alpha-trihydroxy-5beta-cholestan-26-al + H+ + NADPH  (mitochondria)
   Genes: CYP27A1

20. HMR_1624, EC 6.2.1.7
   3alpha,7alpha,12alpha-trihydroxy-5beta-cholestanate + ATP + CoA → 25(R)THCA-CoA + AMP + PPi  (endoplasmic reticulum)
   Genes: SLC27A5 or SLC27A2

21. HMR_1625, EC 6.2.1.7
   3alpha,7alpha,12alpha-trihydroxy-5beta-cholestanate + ATP + CoA → 25(R)THCA-CoA + AMP + PPi  (peroxisome)
   Genes: SLC27A5 or SLC27A2

22. HMR_1632, EC 5.1.99.4
   25(R)THCA-CoA → 25(S)THCA-CoA  (peroxisome)
   Genes: AMACR

23. HMR_1638, EC 1.3.3.6, 1.17.99.-
   25(S)THCA-CoA + FADH2 + O2 → 3alpha,7alpha,12alpha-trihydroxy-5beta-cholest-24-enoyl-CoA + FAD + 2 H2O  (peroxisome)
   Genes: ACOX3 or ACOX1

24. HMR_1642, EC 4.2.1.107
   3alpha,7alpha,12alpha-trihydroxy-5beta-cholest-24-enoyl-CoA + H2O → (24R,25R)3alpha,7alpha,12alpha,24-tetrahydroxy-5beta-cholestanoyl-CoA  (peroxisome)
   Genes: HSD17B4

25. HMR_1646, EC 1.1.1.35, 1.1.1.211
   (24R,25R)3alpha,7alpha,12alpha,24-tetrahydroxy-5beta-cholestanoyl-CoA + NAD+ → 3alpha,7alpha,12alpha-trihydroxy-5beta-24-oxocholestanoyl-CoA + H+ + NADH  (peroxisome)
   Genes: EHHADH or HSD17B4

26. HMR_1652, EC 2.3.1.176, 2.3.1.16
   3alpha,7alpha,12alpha-trihydroxy-5beta-24-oxocholestanoyl-CoA + CoA → choloyl-CoA + propanoyl-CoA  (peroxisome)
   Genes: ACAA1 or SCP2 or MYO5B

27. HMR_1663, EC 3.1.2.27
   choloyl-CoA + H2O → cholate + CoA  (peroxisome)
   Genes: ACOT8

28. HMR_1667, EC 2.3.1.65
   choloyl-CoA + taurine → CoA + taurocholate  (peroxisome)
   Genes: BAAT

29. HMR_1639, EC 1.3.3.6, 1.17.99.-
   25(S)THCA-CoA + O2 → 3alpha,7alpha,12alpha-trihydroxy-5beta-cholest-24-enoyl-CoA + H2O2  (peroxisome)
   Genes: ACOX3 or ACOX1

30. Alpha-Methylacyl Coenzyme A Racemase, EC 5.1.99.4
   25(R)THCA-CoA → 25(S)THCA-CoA  (mitochondria)
   Genes: AMACR

31. Acyl Coenzyme A Oxidase, EC 1.3.3.6, 1.17.99.-
   25(S)THCA-CoA + O2 → 3alpha,7alpha,12alpha-trihydroxy-5beta-cholest-24-enoyl-CoA + H2O2  (mitochondria)
   Genes: ACOX3 or ACOX1

32. Propanoyl Coenzyme A C-Acyltransferase, EC 2.3.1.176, 2.3.1.16
   3alpha,7alpha,12alpha-trihydroxy-5beta-24-oxocholestanoyl-CoA + CoA → choloyl-CoA + propanoyl-CoA  (mitochondria)
   Genes: ACAA1 or SCP2 or MYO5B

33. HMR_1662, EC 3.1.2.27
   choloyl-CoA + H2O → cholate + CoA  (mitochondria)
   Genes: ACOT8

34. HMR_3799, EC 3.1.2.2
   H2O + propanoyl-CoA → CoA + propanoate  (mitochondria)
   Genes: ACOT7 or ACOT2 or BAAT or ACOT4 or ACOT1 or ACOT6

35. HMR_1659
   ATP [cytosol] + choloyl-CoA [cytosol] + H2O [cytosol] → ADP [cytosol] + choloyl-CoA [peroxisome] + Pi [cytosol]
   Genes: IDH3G or PDZD4 or ABCD1 or SLC6A8 or PNCK or DUSP9 or SSR4 or SRPK3 or BCAP31 or PLXNB3 or L1CAM

36. HMR_1660, EC 3.1.2.27
   choloyl-CoA + H2O → cholate + CoA  (cytosol)
   Genes: ACOT8

37. HMR_1830, EC 1.14.13.17
   cholate + H2O + NADP+ → 3alpha,12alpha-dihydroxy-5beta-cholanate + H+ + NADPH + O2  (cytosol)
   Genes: CYP7A1

38. HMR_1832, EC 6.2.1.7
   3alpha,12alpha-dihydroxy-5beta-cholanate + ATP + CoA ⇌ AMP + deoxycholoyl-CoA + PPi  (cytosol)
   Genes: SLC27A5 or SLC27A2

39. HMR_1835, EC 2.3.1.65
   CoA + taurodeoxycholate ⇌ deoxycholoyl-CoA + taurine  (cytosol)
   Genes: BAAT

40. HMR_1668, EC 2.3.1.65
   choloyl-CoA + taurine → CoA + taurocholate  (cytosol)
   Genes: BAAT

41. HMR_1723, EC 2.3.1.65
   chenodeoxycholoyl-CoA + taurine → CoA + taurochenodeoxycholate  (cytosol)
   Genes: BAAT

42. HMR_1841, EC 6.2.1.-, 2.3.1.65
   AMP + PPi + taurolithocholate ⇌ ATP + lithocholate + taurine  (cytosol)
   Genes: BAAT

43. Lithocholic acid 1beta-hydroxylase, EC 1.14.13.97
   H+ + lithocholate + NADPH + O2 → H2O + hyodeoxycholate + NADP+  (cytosol)
   Genes: CYP3A4

44. HMR_1839, EC 1.14.13.95
   H+ + lithocholate + NADPH + O2 → 3alpha,12alpha-dihydroxy-5beta-cholanate + H2O + NADP+  (cytosol)
   Genes: CYP8B1

45. Glycodeoxycholate Amidohydrolase, EC 3.5.1.24
   3alpha,12alpha-dihydroxy-5beta-cholanate + glycine ⇌ glycodeoxycholate + H2O  (cytosol)

46. HMR_1844, EC 6.2.1.-, 2.3.1.65
   AMP + glycolithocholate + PPi ⇌ ATP + glycine + lithocholate  (cytosol)
   Genes: BAAT

47. HMR_1670, EC 2.3.1.65
   choloyl-CoA + glycine → CoA + glycocholate  (cytosol)
   Genes: BAAT

48. HMR_1722, EC 2.3.1.65
   chenodeoxycholoyl-CoA + glycine → CoA + glycochenodeoxycholate  (cytosol)
   Genes: BAAT

49. HMR_3911, EC 1.8.1.3
   H+ + NADH + taurine ⇌ H2O + hypotaurine + NAD+  (cytosol)

50. HMR_4679, EC 1.13.11.19
   cysteamine + O2 ⇌ hypotaurine  (cytosol)
   Genes: ADO

51. HMR_1673, EC 1.3.1.3, 1.3.99.6
   7alpha-hydroxycholest-4-en-3-one + H+ + NADPH → 7alpha-hydroxy-5beta-cholestan-3-one + NADP+  (cytosol)
   Genes: AKR1D1

52. HMR_1676, EC 1.1.1.213, 1.1.1.50
   7alpha-hydroxy-5beta-cholestan-3-one + H+ + NADPH → 5beta-cholestane-3alpha,7alpha-diol + NADP+  (cytosol)
   Genes: AKR1C2 or AKR1C1 or AKR1C3 or AKR1C4

53. Cholestanetriol 26-Monooxygenase, EC 1.14.13.15
   5beta-cholestane-3alpha,7alpha-diol + H+ + NADPH + O2 → 5beta-cholestane-3alpha,7alpha,26-triol + H2O + NADP+  (cytosol)
   Genes: CYP27A1

54. HMR_1684, EC 1.1.1.1
   3alpha,7alpha-dihydroxy-5beta-cholestan-26-al + H+ + NADH ⇌ 5beta-cholestane-3alpha,7alpha,26-triol + NAD+  (cytosol)
   Genes: ADHFE1 or ADH6 or ADH1A or ADH7 or ADH1B or ADH5 or ADH4 or ADH1C

55. HMR_1678, EC 1.1.1.50
   7alpha-hydroxy-5beta-cholestan-3-one + H+ + NADH → 5beta-cholestane-3alpha,7alpha-diol + NAD+  (cytosol)
   Genes: AKR1C4

56. HMR_1682, EC 1.14.13.15
   5beta-cholestane-3alpha,7alpha-diol + H+ + NADPH + O2 → 5beta-cholestane-3alpha,7alpha,26-triol + H2O + NADP+  (mitochondria)
   Genes: CYP27A1

57. Cholestanetriol 26-Monooxygenase, EC 1.14.13.15
   5beta-cholestane-3alpha,7alpha,26-triol + NADP+ → 3alpha,7alpha-dihydroxy-5beta-cholestan-26-al + H+ + NADPH  (mitochondria)
   Genes: CYP27A1

58. HMR_1693, EC 1.14.13.15
   3alpha,7alpha-dihydroxy-5beta-cholestan-26-al + H+ + NADPH + O2 → 3alpha,7alpha-dihydroxy-5beta-cholestanate + H2O + NADP+  (mitochondria)
   Genes: CYP27A1

59. HMR_1687, EC 1.14.13.15
   5beta-cholestane-3alpha,7alpha-diol + H+ + NADPH + O2 → 5beta-cholestane-3alpha,7alpha,27-triol + H2O + NADP+  (mitochondria)
   Genes: CYP27A1

60. HMR_1689, EC 1.14.13.15
   5beta-cholestane-3alpha,7alpha,27-triol + NAD+ → 3alpha,7alpha-dihydroxy-5beta-cholestan-27-al + H+ + NADH  (mitochondria)
   Genes: CYP27A1

61. HMR_1691, EC 1.14.13.15
   3alpha,7alpha-dihydroxy-5beta-cholestan-27-al + H2O + NADP+ → 3alpha,7alpha-dihydroxy-5beta-cholestanate + H+ + NADPH  (mitochondria)
   Genes: CYP27A1

62. HMR_1692, EC 1.2.1.3
   3alpha,7alpha-dihydroxy-5beta-cholestan-26-al + H2O + NAD+ ⇌ 3alpha,7alpha-dihydroxy-5beta-cholestanate + H+ + NADH  (cytosol)
   Genes: ALDH3A2 or ALDH2 or ALDH1B1 or ALDH9A1 or ALDH7A1

63. HMR_1697, EC 6.2.1.28, 6.2.1.7
   3alpha,7alpha-dihydroxy-5beta-cholestanate + ATP + CoA → 25(R)DHCA-CoA + AMP + PPi  (cytosol)
   Genes: SLC27A5 or SLC27A2

64. HMR_1699, EC 6.2.1.28, 6.2.1.7
   3alpha,7alpha-dihydroxy-5beta-cholestanate + ATP + CoA → 25(R)DHCA-CoA + AMP + PPi  (endoplasmic reticulum)
   Genes: SLC27A5 or SLC27A2

65. HMR_1700, EC 6.2.1.28, 6.2.1.7
   3alpha,7alpha-dihydroxy-5beta-cholestanate + ATP + CoA → 25(R)DHCA-CoA + AMP + PPi  (peroxisome)
   Genes: SLC27A5 or SLC27A2

66. HMR_1703, EC 5.1.99.4
   25(R)DHCA-CoA ⇌ 25(S)DHCA-CoA  (peroxisome)
   Genes: AMACR

67. HMR_1704, EC 1.17.99.3
   25(S)DHCA-CoA + O2 → 3alpha,7alpha-dihydroxy-5beta-cholest-24-enoyl-CoA + H2O2  (peroxisome)
   Genes: ACOX2

68. 3Alpha, 7Alpha, 12Alpha-Trihydroxy-5Beta-Cholest-24-Enoyl Coenzyme A Hydratase, EC 4.2.1.107
   3alpha,7alpha-dihydroxy-5beta-cholest-24-enoyl-CoA + H2O → (24R,25R)3alpha,7alpha,24-trihydroxy-5beta-cholestanoyl-CoA  (peroxisome)
   Genes: HSD17B4

69. HMR_1708, EC 4.2.1.107
   (24R,25R)3alpha,7alpha,24-trihydroxy-5beta-cholestanoyl-CoA + NAD+ → 3alpha,7alpha-dihydroxy-24-oxo-5beta-cholestanoyl coa + H+ + NADH  (peroxisome)
   Genes: HSD17B4

70. HMR_1710, EC 2.3.1.176, 2.3.1.154
   3alpha,7alpha-dihydroxy-24-oxo-5beta-cholestanoyl coa + CoA → chenodeoxycholoyl-CoA + propanoyl-CoA  (peroxisome)
   Genes: ACAA1 or SCP2 or MYO5B

71. HMR_1720, EC 2.3.1.65
   chenodeoxycholoyl-CoA + taurine → CoA + taurochenodeoxycholate  (peroxisome)
   Genes: BAAT

72. HMR_1718, EC 3.1.2.2
   chenodeoxycholoyl-CoA + H2O → chenodiol + CoA  (cytosol)
   Genes: ACOT7 or ACOT2 or BAAT or ACOT4 or ACOT1 or ACOT6

73. HMR_1726, EC 6.2.1.7
   AMP + chenodeoxycholoyl-CoA + PPi ⇌ ATP + chenodiol + CoA  (cytosol)
   Genes: SLC27A5 or SLC27A2

74. HMR_1729, EC 2.8.2.14
   chenodiol + H+ + PAPS → PAP + sulfochenodeoxycholate  (cytosol)
   Genes: SULT2A1

75. HMR_1843, EC 2.8.2.14
   PAPS + taurolithocholate ⇌ PAP + sulfotaurolithocholate  (cytosol)
   Genes: SULT2A1

76. HMR_1730, EC 3.1.6.2
   H2O + sulfochenodeoxycholate → chenodiol + H+ + sulfate  (cytosol)
   Genes: STS

77. HMR_1727, EC 6.2.1.7
   AMP + chenodeoxycholoyl-CoA + PPi ⇌ ATP + chenodiol + CoA  (endoplasmic reticulum)
   Genes: SLC27A5 or SLC27A2

78. Cholesterol 24-Hydroxylase, EC 1.14.13.98
   cholesterol + H+ + NADPH + O2 → 24-hydroxycholesterol + H2O + NADP+  (cytosol)
   Genes: CYP46A1

79. 24-Hydroxycholesterol 7Alpha-Hydroxylase, EC 1.14.13.99
   24-hydroxycholesterol + H+ + NADPH + O2 → cholest-5-ene-3beta,7alpha,24(S)-triol + H2O + NADP+  (cytosol)
   Genes: CYP39A1

80. Cholest-5-Ene-3Beta, 7Alpha-Diol 3Beta-Dehydrogenase, EC 1.1.1.181
   cholest-5-ene-3beta,7alpha,24(S)-triol + NAD+ → 4-cholesten-7alpha,24(S)-diol-3-one + H+ + NADH  (cytosol)
   Genes: HSD3B7

81. 7Alpha-Hydroxycholest-4-En-3-One 12Alpha-Hydroxylase, EC 1.14.13.95
   4-cholesten-7alpha,24(S)-diol-3-one + H+ + NADPH + O2 → 4-cholesten-7alpha,12alpha,24(S)-triol-3-one + H2O + NADP+  (cytosol)
   Genes: CYP8B1

82. Delta4-3-Oxosteroid 5Beta-Reductase, EC 1.3.1.3
   4-cholesten-7alpha,12alpha,24(S)-triol-3-one + H+ + NADPH → 5beta-cholestan-7alpha,12alpha,24(S)-triol-3-one + NADP+  (cytosol)
   Genes: AKR1D1

83. 3Alpha-Hydroxysteroid 3-Dehydrogenase (Si-Specific), EC 1.1.1.50
   5beta-cholestan-7alpha,12alpha,24(S)-triol-3-one + H+ + NADPH → 5beta-cholestan-3alpha,7alpha,12alpha,24(S)-tetrol + NADP+  (cytosol)
   Genes: AKR1C4

84. Delta4-3-Oxosteroid 5Beta-Reductase, EC 1.3.1.3
   4-cholesten-7alpha,24(S)-diol-3-one + H+ + NADPH → 5beta-cholestan-7alpha,24(S)-diol-3-one + NADP+  (cytosol)
   Genes: AKR1D1

85. 3Alpha-Hydroxysteroid 3-Dehydrogenase (Si-Specific), EC 1.1.1.50
   5beta-cholestan-7alpha,24(S)-diol-3-one + H+ + NADPH → 5beta-cholestan-3alpha,7alpha,24(S)-triol + NADP+  (cytosol)
   Genes: AKR1C4

86. Cholestanetriol 26-Monooxygenase, EC 1.14.13.15
   5beta-cholestan-3alpha,7alpha,12alpha,24(S)-tetrol + H+ + NADPH + O2 → 5beta-cholestan-3alpha,7alpha,12alpha,24(S),27-pentol + H2O + NADP+  (mitochondria)
   Genes: CYP27A1

87. Cholestanetriol 26-Monooxygenase, EC 1.14.13.15
   5beta-cholestan-3alpha,7alpha,12alpha,24(S),27-pentol + NADPH + O2 → 3alpha,7alpha,12alpha,24(S)-tetrahydroxy-5beta-cholestan-27-al + H+ + H2O + NADP+  (mitochondria)
   Genes: CYP27A1

88. Cholestanetriol 26-Monooxygenase, EC 1.14.13.15
   3alpha,7alpha,12alpha,24(S)-tetrahydroxy-5beta-cholestan-27-al + 3 H+ + NADPH + O2 → H2O + NADP+ + tetraHCA  (mitochondria)
   Genes: CYP27A1

89. Cholestanetriol 26-Monooxygenase, EC 1.14.13.15
   5beta-cholestan-3alpha,7alpha,24(S)-triol + H+ + NADPH + O2 → 5beta-cholestan-3alpha,7alpha,24(S),27-tetrol + H2O + NADP+  (mitochondria)
   Genes: CYP27A1

90. Cholestanetriol 26-Monooxygenase, EC 1.14.13.15
   5beta-cholestan-3alpha,7alpha,24(S),27-tetrol + NADPH + O2 → 3alpha,7alpha,24(S)-trihydroxy-5beta-cholestan-27-al + H+ + H2O + NADP+  (mitochondria)
   Genes: CYP27A1

91. Cholestanetriol 26-Monooxygenase, EC 1.14.13.15
   3alpha,7alpha,24(S)-trihydroxy-5beta-cholestan-27-al + H+ + NADPH + O2 → 3,7,24THCA + H2O + NADP+  (mitochondria)
   Genes: CYP27A1

92. Cholate Coenzyme A Ligase, EC 6.2.1.7
   ATP + CoA + tetraHCA → 25(R)TetraHCA-CoA + AMP + H2O + PPi  (cytosol)
   Genes: SLC27A5 or SLC27A2

93. Cholate Coenzyme A Ligase, EC 6.2.1.7
   3,7,24THCA + ATP + CoA + 2 H+ → 3,7,24THCA-CoA + AMP + H2O + PPi  (cytosol)
   Genes: SLC27A5 or SLC27A2

94. Alpha-Methylacyl Coenzyme A Racemase, EC 5.1.99.4
   25(R)TetraHCA-CoA → (24R,25R)3alpha,7alpha,12alpha,24-tetrahydroxy-5beta-cholestanoyl-CoA  (peroxisome)
   Genes: AMACR

95. Alpha-Methylacyl Coenzyme A Racemase, EC 5.1.99.4
   3,7,24THCA-CoA → (24R,25R)3alpha,7alpha,24-trihydroxy-5beta-cholestanoyl-CoA  (peroxisome)
   Genes: AMACR

96. Cholestanetriol 26-Monooxygenase, EC 1.14.13.15
   cholesterol + H+ + NADPH + O2 → 27-hydroxycholesterol + H2O + NADP+  (mitochondria)
   Genes: CYP27A1

97. 25/26-Hydroxycholesterol 7Alpha-Hydroxylase, EC 1.14.13.100
   27-hydroxycholesterol + H+ + NADPH + O2 → cholest-5-ene-3beta,7alpha,27-triol + H2O + NADP+  (cytosol)
   Genes: CYP7B1

98. Cholest-5-Ene-3Beta, 7Alpha-Diol 3Beta-Dehydrogenase, EC 1.1.1.181
   cholest-5-ene-3beta,7alpha,27-triol + NAD+ → 4-cholesten-7alpha,27-diol-3-one + H+ + NADH  (cytosol)
   Genes: HSD3B7

99. 7Alpha-Hydroxycholest-4-En-3-One 12Alpha-Hydroxylase, EC 1.14.13.95
   4-cholesten-7alpha,27-diol-3-one + H+ + NADPH + O2 → 4-cholesten-7alpha,12alpha,27-triol-3-one + H2O + NADP+  (cytosol)
   Genes: CYP8B1

100. Delta4-3-Oxosteroid 5Beta-Reductase, EC 1.3.1.3
   4-cholesten-7alpha,12alpha,27-triol-3-one + H+ + NADPH → 5beta-cholestan-7alpha,12alpha,27-triol-3-one + NADP+  (cytosol)
   Genes: AKR1D1

101. 3Alpha-Hydroxysteroid 3-Dehydrogenase (Si-Specific), EC 1.1.1.50
   5beta-cholestan-7alpha,12alpha,27-triol-3-one + H+ + NADPH → 5beta-cholestane-3alpha,7alpha,12alpha,26-tetrol + NADP+  (cytosol)
   Genes: AKR1C4

102. Delta4-3-Oxosteroid 5Beta-Reductase, EC 1.3.1.3
   4-cholesten-7alpha,27-diol-3-one + H+ + NADPH → 5beta-cholestan-7alpha,27-diol-3-one + NADP+  (cytosol)
   Genes: AKR1D1

103. 3Alpha-Hydroxysteroid 3-Dehydrogenase (Si-Specific), EC 1.1.1.50
   5beta-cholestan-7alpha,27-diol-3-one + H+ + NADPH → 5beta-cholestane-3alpha,7alpha,26-triol + NADP+  (cytosol)
   Genes: AKR1C4

104. HMR_1776, EC 1.14.99.38
   cholesterol + H+ + NADPH + O2 → 25-hydroxycholesterol + H2O + NADP+  (endoplasmic reticulum)
   Genes: CH25H

105. HMR_1777, EC 1.14.13.100
   25-hydroxycholesterol + H+ + NADPH + O2 → cholest-5-ene-3beta,7alpha,25-triol + H2O + NADP+  (endoplasmic reticulum)
   Genes: CYP7B1

106. Cholesterol 25-Hydroxylase, EC 1.14.99.38
   cholesterol + H+ + NADPH + O2 → 20-hydroxycholesterol + H2O + NADP+  (endoplasmic reticulum)
   Genes: CH25H

107. 3Beta-Hydroxy-Delta5-Steroid Dehydrogenase, EC 1.1.1.145, 5.3.3.1
   20-hydroxycholesterol + NAD+ → 7alpha-hydroxycholest-4-en-3-one + H+ + NADH  (endoplasmic reticulum)
   Genes: HSD3B1 or HSD3B2

108. HMR_1784, EC 1.14.99.38
   cholesterol + H+ + NADPH + O2 → 26-hydroxycholesterol + H2O + NADP+  (mitochondria)
   Genes: CH25H

109. HMR_1790, EC 1.14.13.15
   26-hydroxycholesterol + NADP+ ⇌ 3beta-hydroxy-5-cholestenal + H+ + NADPH  (mitochondria)
   Genes: CYP27A1

110. HMR_1792, EC 1.14.13.15
   3beta-hydroxy-5-cholestenal + H2O + NADP+ ⇌ 3beta-hydroxy-5-cholestene-27-oate + H+ + NADPH  (mitochondria)
   Genes: CYP27A1

111. HMR_1794, EC 1.14.13.15
   3beta-hydroxy-5-cholestene-27-oate + H+ + NADPH + O2 → 3beta,7alpha-dihydroxy-5-cholestenoate + H2O + NADP+  (mitochondria)
   Genes: CYP27A1

112. HMR_1796, EC 1.14.13.15
   3beta,7alpha-dihydroxy-5-cholestenoate + NADP+ → 7alpha-hydroxy-3-oxo-4-cholestenoic acid + H+ + NADPH  (mitochondria)
   Genes: CYP27A1

113. HMR_1798, EC 1.14.13.-
   26-hydroxycholesterol + H+ + NADPH + O2 → cholest-5-ene-3beta,7alpha,27-triol + H2O + NADP+  (mitochondria)
   Genes: CYP2E1 or CYP27A1

114. HMR_1800, EC 1.14.13.15
   cholest-5-ene-3beta,7alpha,27-triol + NADPH + O2 → 3beta,7alpha-dihydroxy-5-cholestenoate + H+ + H2O + NADP+  (mitochondria)
   Genes: CYP27A1

115. Cholesterol 25-Hydroxylase, EC 1.14.99.38
   cholesterol + H+ + NADPH + O2 → 26-hydroxycholesterol + H2O + NADP+  (endoplasmic reticulum)
   Genes: CH25H

116. Cholesterol 25-Hydroxylase, EC 1.14.99.38
   cholesterol + H+ + NADPH + O2 → 26-hydroxycholesterol + H2O + NADP+  (cytosol)
   Genes: CH25H

117. HMR_1797, EC 1.14.13.-
   26-hydroxycholesterol + H+ + NADPH + O2 → cholest-5-ene-3beta,7alpha,27-triol + H2O + NADP+  (cytosol)
   Genes: CYP2E1 or CYP27A1

118. HMR_1802, EC 1.14.13.-
   5beta-cholestan-3alpha,7alpha,12alpha-triol + H+ + NADPH + O2 ⇌ 5beta-cholestane-3alpha,7alpha,12alpha,27-tetraol + H2O + NADP+  (mitochondria)
   Genes: CYP2E1 or CYP27A1

119. HMR_1805, EC 1.14.13.-
   5beta-cholestane-3alpha,7alpha,12alpha,27-tetraol + H+ + NADPH + O2 → 5beta-cholestane-3alpha,7alpha,12alpha,27,27-pentaol + H2O + NADP+  (mitochondria)
   Genes: CYP2E1 or CYP27A1

120. Cholestanetriol 26-Monooxygenase, EC 1.14.13.15
   3alpha,7alpha,12alpha-trihydroxy-5beta-cholestan-27-al + H2O ⇌ 5beta-cholestane-3alpha,7alpha,12alpha,27,27-pentaol  (mitochondria)
   Genes: CYP27A1

121. HMR_1806, EC 1.14.13.15
   3alpha,7alpha,12alpha-trihydroxy-5beta-cholestan-27-al + H+ + NADH ⇌ 5beta-cholestane-3alpha,7alpha,12alpha,27-tetraol + NAD+  (mitochondria)
   Genes: CYP27A1

122. HMR_1810, EC 1.14.13.67
   5beta-cholestan-3alpha,7alpha,12alpha-triol + H+ + NADPH + O2 → 5beta-cholestane-3alpha,7alpha,12alpha,25-tetrol + H2O + NADP+  (endoplasmic reticulum)
   Genes: CYP3A4

123. HMR_1811, EC 1.14.13.15
   5beta-cholestane-3alpha,7alpha,12alpha,25-tetrol + H+ + NADPH + O2 → 5beta-cholestane-3alpha,7alpha,12alpha,24s,25-pentol + H2O + NADP+  (endoplasmic reticulum)
   Genes: CYP27A1

124. HMR_1813, EC 1.1.1.-
   3alpha,7alpha,12alpha,25-tetrahydroxy-5beta-cholestane-24-one + H+ + NADPH ⇌ 5beta-cholestane-3alpha,7alpha,12alpha,24s,25-pentol + NADP+  (endoplasmic reticulum)
   Genes: HSD17B14 or HSD3B7 or DHRS2 or HTATIP2 or RDH10 or MDH1B or RDH12 or CBR4 or CTBP1 or RDH13 or BDH2 or HSD11B1L or SDR9C7 or SDR16C5 or HSD11B2 or SDR42E2 or SDR42E1 or WWOX or AKR1C1 or ADH5 or AKR1B10 or HSD17B11 or AKR1C4 or HSD17B8 or AKR1B15 or RDH14

125. HMR_1831, EC 1.14.13.17
   cholate + H2O + NADP+ → 3alpha,12alpha-dihydroxy-5beta-cholanate + H+ + NADPH + O2  (endoplasmic reticulum)
   Genes: CYP7A1

126. HMR_1833, EC 6.2.1.7
   3alpha,12alpha-dihydroxy-5beta-cholanate + ATP + CoA ⇌ AMP + deoxycholoyl-CoA + PPi  (endoplasmic reticulum)
   Genes: SLC27A5 or SLC27A2

127. HMR_1837, EC 2.3.1.65
   CoA + taurodeoxycholate ⇌ deoxycholoyl-CoA + taurine  (peroxisome)
   Genes: BAAT

128. HMR_1842, EC 6.2.1.-, 2.3.1.65
   AMP + PPi + taurolithocholate ⇌ ATP + lithocholate + taurine  (peroxisome)
   Genes: BAAT

129. HMR_1845, EC 6.2.1.-, 2.3.1.65
   AMP + glycolithocholate + PPi ⇌ ATP + glycine + lithocholate  (peroxisome)
   Genes: BAAT

130. HMR_1840, EC 1.14.13.95
   H+ + lithocholate + NADPH + O2 → 3alpha,12alpha-dihydroxy-5beta-cholanate + H2O + NADP+  (endoplasmic reticulum)
   Genes: CYP8B1

131. HMR_1846, EC 2.8.2.14
   glycolithocholate + PAPS → H+ + PAP + sulfoglycolithocholate  (cytosol)
   Genes: SULT2A1

132. HMR_3908, EC 1.13.11.20
   cysteine + O2 → 3-sulfinoalanine  (cytosol)
   Genes: CDO1

133. HMR_3910, EC 4.1.1.15, 4.1.1.29
   3-sulfinoalanine → CO2 + hypotaurine  (cytosol)
   Genes: GAD1 or GAD2 or CSAD

134. HMR_8065, EC 4.1.1.15, 4.1.1.29
   L-cysteate → CO2 + taurine  (cytosol)
   Genes: GAD1 or GAD2 or CSAD

Subsystem: Bile acid biosynthesis